sucrose biosynthesis I (from photosynthesis) in Blautia obeum ATCC 29174
Subsystem of Generated by homology with MetaCyc database (JunGeng/Microbiota-D3), a genome-scale metabolic model of Blautia obeum ATCC 29174. It holds 4 reactions and 4 genes.

reaction | equation | compartment | EC | gene rule | PMID
F16ALDOLASE-RXN: fructose-bisphosphate aldolase;fructose-1,6-bisphosphate aldolase;D-fructose-1,6-bisphosphate D-glyceraldehyde-3-phosphate-lyase (glycerone-phosphate-forming);fructose bisphosphate aldolase;D-fructose 1,6-bisphosphate aldolase | beta-D-fructose 1,6-bisphosphate <=> glycerone phosphate + D-glyceraldehyde 3-phosphate | system | 4.1.2.13 | fba | -
GAPOXNPHOSPHN-RXN: glyceraldehyde-3-phosphate dehydrogenase;NAD-dependent glyceraldehyde-3-phosphate dehydrogenase;NAD+-dependent glyceraldehyde-3-phosphate dehydrogenase;glyceraldehyde 3-phosphate dehydrogenase | D-glyceraldehyde 3-phosphate + NAD+ + phosphate <=> 3-phospho-D-glyceroyl-phosphate + NADH + H+ | system | 1.2.1.12 | gap | -
PHOSGLYPHOS-RXN: phosphoglycerate kinase;3-phosphoglycerate kinase | ATP + 3-phospho-D-glycerate <=> ADP + 3-phospho-D-glyceroyl-phosphate | system | 2.7.2.3 | NQ503_RS04855 | -
PGLUCISOM-RXN: phosphohexose isomerase;phosphoglucose isomerase;glucose-6-phosphate isomerase;Glucose-6-phosphate isomerase;glucose 6-phosphate isomerase | D-glucose-6-phosphate <=> beta-D-fructofuranose 6-phosphate | system | 5.3.1.9 | NQ503_RS16345 | -

Genes: gap, fba, NQ503_RS04855, NQ503_RS16345